One subsystem of Path2Models BMID000000141260, a genome-scale metabolic model of Methylocella silvestris (strain BL2 / DSM 15510 / NCIMB 13906): 11 reactions and 4 genes.
The model assigns no subsystems; reactions are grouped by the KEGG pathway of their KEGG reaction, so a group may be only a fragment of its pathway. Arrows are two-way because the pipeline did not curate directions.

reaction | equation | compartment | EC | gene rule | PMID
D-glycero-beta-D-manno-heptose 1,7-bisphosphate 7-phosphohydrolase | D-glycero-beta-D-manno-heptose 1,7-bisphosphate + H2O <=> D-glycero-beta-D-manno-heptose 1-phosphate + phosphate | intracellular | 3.1.3.82 | Msil_0986 | -
ATP:D-glycero-beta-D-manno-heptose 1-phosphate adenylyltransferase | H(+) + D-glycero-beta-D-manno-heptose 1-phosphate + ATP <=> diphosphate(3-) + ADP-D-glycero-D-manno-heptose(2-) | intracellular | 2.7.7.70 | Msil_0662 | -
ATP:D-glycero-beta-D-manno-heptose 7-phosphate 1-phosphotransferase | H(+) + D-glycero-beta-D-manno-heptose 1,7-bisphosphate + ADP <=> D-glycero-beta-D-manno-heptose 7-phosphate + ATP | intracellular | 2.7.1.167 | Msil_0662 | -
CMP-3-deoxy-D-manno-oct-2-ulosonate:(KDO)-lipid IVA 3-deoxy-D-manno-oct-2-ulosonate transferase | H(+) + CMP + (KDO)2-lipid IVA <=> (KDO)-lipid IVA + CMP-3-deoxy-D-manno-octulosonate | intracellular | 2.4.99.13 | Msil_0072 | -
CMP-3-deoxy-D-manno-oct-2-ulosonate:lipid IVA 3-deoxy-D-manno-oct-2-ulosonate transferase | H(+) + (KDO)-lipid IVA + CMP <=> lipid IVA(4-) + CMP-3-deoxy-D-manno-octulosonate | intracellular | 2.4.99.12 | Msil_0072 | -
ATP:2,3,2',3'-tetrakis(3-hydroxytetradecanoyl)-D-glucosaminyl-beta-D-1,6-glucosaminyl-alpha-phosphate 4-O'-phosphotransferase | H(+) + lipid IVA(4-) + ADP <=> lipid A disaccharide + ATP | intracellular | 2.7.1.130 | - | -
UDP-2,3-bis(3-hydroxytetradecanoyl)glucosamine:2,3-bis-(3-hydroxytetradecanoyl)-alpha-D-glucosaminyl-1-phosphate 2,3-bis(3-hydroxytetradecanoyl)-glucosaminyltransferase | H(+) + lipid A disaccharide + UDP <=> UDP-2,3-bis(3-hydroxytetradecanoyl)-D-glucosamine(2-) + lipid X(2-) | intracellular | 2.4.1.182 | - | -
UDP-2,3-bis[(3R)-3-hydroxymyristoyl]-alpha-D-glucosamine 2,3-bis[(3R)-3-hydroxymyristoyl]-beta-D-glucosaminyl 1-phosphate phosphohydrolase | 2 H(+) + lipid X(2-) + UMP(2-) <=> UDP-2,3-bis(3-hydroxytetradecanoyl)-D-glucosamine(2-) + H2O | intracellular | 3.6.1.54 | - | -
(3R)-3-hydroxymyristoyl-[acyl-carrier protein]:UDP-3-O-[(3R)-3-hydroxymyristoyl]-alpha-D-glucosamine N-acetyltransferase | UDP-2,3-bis(3-hydroxytetradecanoyl)-D-glucosamine(2-) + holo-[acyl-carrier protein] <=> (3R)-3-Hydroxytetradecanoyl-[acyl-carrier protein] + UDP-3-O-[(3R)-3-hydroxytetradecanoyl]-D-glucosamine(1-) | intracellular | 2.3.1.191 | Msil_3838 | -
UDP-3-O-[(3R)-3-hydroxymyristoyl]-N-acetylglucosamine amidohydrolase | H2O + UDP-3-O-[(3R)-3-hydroxytetradecanoyl]-N-acetyl-alpha-D-glucosamine <=> UDP-3-O-[(3R)-3-hydroxytetradecanoyl]-D-glucosamine(1-) + acetate | intracellular | 3.5.1.108 | - | -
D-glycero-alpha-D-manno-heptose 1,7-bisphosphate 7-phosphohydrolase | H2O + D-glycero-alpha-D-manno-heptose 1,7-bisphosphate <=> D-glycero-alpha-D-manno-heptose 1-phosphate + phosphate | intracellular | 3.1.3.83 | Msil_0986 | -

Genes: Msil_0986, Msil_0662, Msil_0072, Msil_3838

Subsystem: Lipopolysaccharide biosynthesis